One subsystem of Mergem of CHO translated to metanetx (mergem v1.1.0) (natJimenez/eukaryo_methods), a genome-scale metabolic model of an organism or community that the file does not name: 3 reactions and 4 genes.

1. arginase
   H2O + L-arginine → urea + L-ornithine  (cytosol)
   Genes: gp_EGV__NINE____ONE____EIGHT____SIX____FIVE______FOUR____SIX______ONE__ or gp_EGW__ZERO____THREE____FIVE____TWO____ONE______FOUR____SIX______ONE__

2. Ornithine--oxo-glutarate aminotransferase
   L-ornithine + 2-oxoglutarate ⇌ L-glutamate + L-glutamate-5-semialdehyde  (cytosol)
   Genes: gp_EGW__ZERO____ZERO____EIGHT____SEVEN____THREE______FOUR____SIX______ONE__

3. L-glutamate γ-semialdehyde dehydrogenase
   L-glutamate-5-semialdehyde + H2O + NAD+ → L-glutamate + NADH + 2 H+  (cytosol)
   Genes: gp_EGW__ZERO____FIVE____EIGHT____FIVE____EIGHT______FOUR____SIX______ONE__

Subsystem: L-arginine degradation I (arginase pathway)